Shewanella frigidimarina NCIMB 400 SEED model (ModelSEED/ProjectNotebooks): Methionine Biosynthesis
Organism: Shewanella frigidimarina NCIMB 400
20 reactions and 17 genes.

1. O-Acetyl-L-homoserine acetate-lyase (adding methanethiol), EC 2.5.1.49
   H2S2O3 + O-Acetyl-L-homoserine + trdrd <-> Acetate + Sulfite + Homocysteine + trdox  (cytosol)
   Genes: peg.3031

2. O-Acetyl-L-homoserine succinate-lyase (adding cysteine), EC 2.5.1.49
   L-Cysteine + O-Acetyl-L-homoserine <-> Acetate + H+ + Cystathionine  (cytosol)
   Genes: peg.3381

3. cysteine synthase (Thiosulfate), EC 4.2.99.8
   H2S2O3 + O-Acetyl-L-serine + trdrd <-> Acetate + Sulfite + L-Cysteine + trdox  (cytosol)
   Genes: peg.2373

4. O-Succinyl-L-homoserine succinate-lyase (adding cysteine), EC 2.5.1.48
   Succinate + H+ + Cystathionine <-> L-Cysteine + O-Succinyl-L-homoserine  (cytosol)
   Genes: peg.3381

5. O-Succinyl-L-homoserine succinate-lyase (adding cysteine), EC 2.5.1.48
   H2O + O-Succinyl-L-homoserine -> NH3 + Succinate + H+ + 2-Oxobutyrate  (cytosol)
   Genes: peg.3381

6. O-Succinyl-L-homoserine succinate-lyase (adding cysteine), EC 2.5.1.48
   H2S + O-Succinyl-L-homoserine <-> Succinate + H+ + Homocysteine  (cytosol)
   Genes: peg.3031

7. 5-Methyltetrahydropteroyltri-L-glutamate:L-homocysteine, EC 2.1.1.14
   Homocysteine + 5-Methyltetrahydropteroyltri-L-glutamate <-> L-Methionine + Tetrahydropteroyltri-L-glutamate  (cytosol)
   Genes: (peg.3406) or (peg.786 and peg.787)

8. ATP:L-methione S-adenosyltransferase, EC 2.5.1.6
   H2O + ATP + L-Methionine -> Phosphate + PPi + S-Adenosyl-L-methionine  (cytosol)
   Genes: peg.614

9. 5-Methyltetrahydrofolate:L-homocysteine S-methyltransferase, EC 2.1.1.13
   Homocysteine + 5-Methyltetrahydrofolate <-> L-Methionine + Tetrahydrofolate  (cytosol)
   Genes: peg.830

10. S-(5-deoxy-D-ribos-5-yl)-L-homocysteine homocysteine-lyase, EC 4.4.1.21
   S-Ribosylhomocysteine <-> Homocysteine + 4-5-dihydroxy-2-3-pentanedione  (cytosol)
   Genes: peg.904

11. Cystathionine L-homocysteine-lyase (deaminating), EC 4.4.1.8
   H2O + Cystathionine -> NH3 + Pyruvate + Homocysteine  (cytosol)
   Genes: peg.1564

12. 5-methyltetrahydrofolate:NAD+ oxidoreductase, EC 1.5.1.20
   NAD + 5-Methyltetrahydrofolate <-> NADH + H+ + 5-10-Methylenetetrahydrofolate  (cytosol)
   Genes: peg.3378

13. 5-methyltetrahydrofolate:NADP+ oxidoreductase, EC 1.5.1.20
   NADP + 5-Methyltetrahydrofolate <-> NADPH + H+ + 5-10-Methylenetetrahydrofolate  (cytosol)
   Genes: peg.3378

14. L-Homoserine:NADP+ oxidoreductase, EC 1.1.1.3
   NADP + L-Homoserine <-> NADPH + H+ + L-Aspartate4-semialdehyde  (cytosol)
   Genes: (peg.2789) or (peg.3380)

15. O-Acetyl-L-homoserine acetate-lyase (adding methanethiol), EC 2.5.1.49
   H2S + O-Acetyl-L-homoserine -> Acetate + H+ + Homocysteine  (cytosol)
   Genes: peg.3031

16. serine O-acetyltransferase, EC 2.3.1.30
   Acetyl-CoA + L-Serine -> CoA + O-Acetyl-L-serine  (cytosol)
   Genes: peg.2333

17. O3-Acetyl-L-serine acetate-lyase (adding hydrogen sulfide), EC 2.5.1.47
   H2S + O-Acetyl-L-serine -> Acetate + H+ + L-Cysteine  (cytosol)
   Genes: peg.2373

18. ATP:L-homoserine O-phosphotransferase, EC 2.7.1.39
   ATP + L-Homoserine <-> ADP + O-Phospho-L-homoserine  (cytosol)
   Genes: peg.2788

19. S-Adenosyl-L-homocysteine homocysteinylribohydrolase, EC 3.2.2.9
   H2O + S-Adenosyl-homocysteine <-> Adenine + S-Ribosylhomocysteine  (cytosol)
   Genes: peg.2847

20. Succinyl-CoA:L-homoserine O-succinyltransferase, EC 2.3.1.46
   Succinyl-CoA + L-Homoserine -> CoA + O-Succinyl-L-homoserine  (cytosol)
   Genes: peg.1287

Genes: peg.3031, peg.3378, peg.3406, peg.786, peg.787, peg.2789, peg.3380, peg.3381, peg.2333, peg.2373, peg.2788, peg.1564, peg.2847, peg.904, peg.614, peg.830, peg.1287